One subsystem of Path2Models BMID000000140590, a genome-scale metabolic model of Methylobacterium extorquens (strain CM4 / NCIMB 13688): 13 reactions and 15 genes.
The model assigns no subsystems; reactions are grouped by the KEGG pathway of their KEGG reaction, so a group may be only a fragment of its pathway. Arrows are two-way because the pipeline did not curate directions.

1. 4-imidazolone-5-propanoate amidohydrolase, EC 3.5.2.7
   H(+) + H2O + 4-Imidazolone-5-propanoate <-> H(+) + N-formimidoyl-L-glutamate(1-)  (intracellular)
   Genes: Mchl_5694
   KEGG R02288

2. N-Methylhistamine:oxygen oxidoreductase (deaminating) (copper-containing), EC 1.4.3.4
   H2O + N(tele)-methylhistaminium + dioxygen <-> NH4(+) + hydrogen peroxide + 1-methylimidazole-4-acetaldehyde  (intracellular)
   Genes: Mchl_4843
   KEGG R04674

3. 1-(5-phospho-D-ribosyl)-ATP:diphosphate phospho-alpha-D-ribosyl-transferase, EC 2.4.2.17
   ATP + 5-phosphoribosyl diphosphate <-> diphosphate(3-) + 1-(5-phospho-D-ribosyl)-ATP  (intracellular)
   Genes: Mchl_1776 or Mchl_1777
   KEGG R01071

4. Phosphoribosyl-ATP pyrophosphohydrolase, EC 3.6.1.31
   H(+) + diphosphate(3-) + 1-(5-phosphoribosyl)-5'-AMP <-> 1-(5-phospho-D-ribosyl)-ATP + H2O  (intracellular)
   Genes: Mchl_2776
   KEGG R04035

5. 5-Amino-2-oxopentanoate:2-oxoglutarate aminotransferase, EC 2.6.1.9
   3-(imidazol-4-yl)-2-oxopropyl phosphate(2-) + L-glutamate <-> L-histidinol phosphate(1-) + 2-oxoglutarate  (intracellular)
   Genes: Mchl_1874
   KEGG R03243

6. D-erythro-1-(Imidazol-4-yl)glycerol 3-phosphate hydro-lyase, EC 4.2.1.19
   3-(imidazol-4-yl)-2-oxopropyl phosphate(2-) + H2O <-> D-erythro-1-(imidazol-4-yl)glycerol 3-phosphate(2-)  (intracellular)
   Genes: Mchl_2771
   KEGG R03457

7. R04558, EC 2.4.2.-, 4.1.3.-
   H(+) + D-erythro-1-(imidazol-4-yl)glycerol 3-phosphate(2-) + 5-amino-1-(5-phospho-D-ribosyl)imidazole-4-carboxamide(2-) + L-glutamate <-> 5-[(5-phospho-1-deoxy-D-ribulos-1-ylimino)methylamino]-1-(5-phospho-D-ribosyl)imidazole-4-carboxamide + L-glutamine zwitterion  (intracellular)
   Genes: Mchl_2775 or Mchl_2773
   KEGG R04558

8. N-(5'-Phospho-D-ribosylformimino)-5-amino-1- (5''-phospho-D-ribosyl)-4-imidazolecarboxamide ketol-isomerase, EC 5.3.1.16
   1-(5-phospho-D-ribosyl)-5-[(5-phospho-D-ribosylamino)methylideneamino]imidazole-4-carboxamide(4-) <-> 5-[(5-phospho-1-deoxy-D-ribulos-1-ylimino)methylamino]-1-(5-phospho-D-ribosyl)imidazole-4-carboxamide  (intracellular)
   Genes: Mchl_2170 or Mchl_2774
   KEGG R04640

9. 1-(5-phospho-D-ribosyl)-AMP 1,6-hydrolase, EC 3.5.4.19
   1-(5-phospho-D-ribosyl)-5-[(5-phospho-D-ribosylamino)methylideneamino]imidazole-4-carboxamide(4-) <-> 1-(5-phosphoribosyl)-5'-AMP + H2O  (intracellular)
   Genes: Mchl_2539
   KEGG R04037

10. S-adenosyl-L-methionine:L-histidine N-methyltransferase, EC 2.1.1.-
   H(+) + S-adenosyl-L-homocysteine + N(pros)-methyl-L-histidine <-> L-histidine zwitterion + S-adenosyl-L-methionine  (intracellular)
   Genes: Mchl_3752
   KEGG R01159

11. L-histidinal:NAD+ oxidoreductase, EC 1.1.1.23
   H2O + L-histidinal + NAD(+) <-> 2 H(+) + NADH(2-) + L-histidine zwitterion  (intracellular)
   Genes: Mchl_2261
   KEGG R01163

12. Imidazole acetaldehyde:NAD+ oxidoreductase, EC 1.2.1.3
   2 H(+) + NADH(2-) + imidazole-4-acetate <-> imidazole-4-acetaldehyde + H2O + NAD(+)  (intracellular)
   Genes: Mchl_3732
   KEGG R04065

13. L-Histidinol:NAD+ oxidoreductase, EC 1.1.1.23
   H(+) + NADH(2-) + L-histidinal <-> L-histidinol(1+) + NAD(+)  (intracellular)
   Genes: Mchl_2261
   KEGG R03012

Genes: Mchl_5694, Mchl_3732, Mchl_4843, Mchl_1776, Mchl_1777, Mchl_2261, Mchl_1874, Mchl_2771, Mchl_2170, Mchl_2774, Mchl_2539, Mchl_2776, Mchl_2775, Mchl_2773, Mchl_3752

Subsystem: Histidine metabolism